# NAD Salvage (SMP0405941)

Organism: Parabacteroides sp. 2_1_7
Category: Metabolite Pathway / Metabolic
Propagated by homology from SMP0000850

## Description
NAD molecules have a relatively short half-life. NAD can be degraded by enzymes, and the degraded NAD molecule can be recouped by NAD salvage cycles. NAD salvage cycles can be used for recycling degraded NAD products such as nicotinamide and nicotinamide D-ribonucleotide. NAD salvage cycles can also be used for absorption of exogenous NAD+. NAD reacts spontaneously with water resulting in the release of hydrogen ion, AMP and beta-nicotinamide D-ribonucleotide. This enzyme can either interact spontaneously with water resulting in the release of D-ribofuranose 5-phosphate, hydrogen ion and Nacinamide. On the other hand beta-nicotinamide D-ribonucleotide can also react with water through NMN amidohydrolase resulting in ammonium, and Nicotinate beta-D-ribonucleotide. Also it can interact with water spontaneously resulting in the release of phosphate resulting in a Nicotinamide riboside. Niacinamide interacts with water through a nicotinamidase resulting in a release of ammonium and nicotinic acid. Nicotinic acid interacts with water and phosphoribosyl pyrophosphate through an ATP driven nicotinate phosphoribosyltransferase resulting in the release of ADP, pyrophosphate and phosphate and nicotinate beta-D-ribonucleotide. Nicotinamide riboside interacts with an ATP driven NadR DNA-binding transcriptional repressor and NMN adenylyltransferase (Escherichia coli) resulting in a ADP, hydrogen ion and beta-nicotinamide D-ribonucleotide. The latter interacts with ATP and hydrogen ions through NadR DNA-binding transcriptional repressor and NMN adenylyltransferase resulting in pyrophosphate and NAD. Nicotinate beta-D-ribonucleotide is adenylated through the interaction with ATP and a hydrogen ion through a nicotinate-mononucleotide adenylyltransferase resulting in pyrophosphate and Nicotinic acid adenine dinucleotide. Nicotinic acid adenine dinucleotide interacts with L-glutamine and water through an ATP driven NAD synthease, NH3-dependent resulting in AMP, pyrophosphate, hydrogen ion, L-glutamic acid and NAD.